One subsystem of AGORA2 Helicobacter pylori HPAG1, a genome-scale metabolic model of Helicobacter pylori HPAG1, version 2.01: 10 reactions and 12 genes.
Reactions are grouped by the subsystem they have in other AGORA2 strains.

- D-Erythrose 4-phosphate + Water + Phosphoenolpyruvate => 2-Dehydro-3-deoxy-D-arabino-heptonate 7-phosphate + hydrogenphosphate in the cytoplasm. 3-deoxy-D-arabino-heptulosonate 7-phosphate synthetase (EC 4.1.2.15), encoded by HPAG1_RS00700 and unknown genes.
- 2-Dehydro-3-deoxy-D-arabino-heptonate 7-phosphate => 3-Dehydroquinate + hydrogenphosphate in the cytoplasm. 3-dehydroquinate synthase (EC 4.2.3.4), encoded by HPAG1_RS01475 or WP_001156144.1.
- 3-Dehydroquinate => 3-Dehydroshikimate + Water in the cytoplasm. 3-dehydroquinate dehydratase, irreversible (EC 4.2.1.10), encoded by HPAG1_RS02110 or WP_000699284.1.
- 3-Dehydroshikimate + proton + Nicotinamide adenine dinucleotide phosphate - reduced <=> Nicotinamide adenine dinucleotide phosphate + Shikimate in the cytoplasm. shikimate dehydrogenase (EC 1.1.1.25), encoded by HPAG1_RS06075 or WP_000769688.1.
- ATP + Shikimate => ADP + proton + Shikimate 5-phosphate in the cytoplasm. shikimate kinase (EC 2.7.1.71), encoded by 357544.13.163_1.peg.
- Phosphoenolpyruvate + Shikimate 5-phosphate <=> 5-O-(1-Carboxyvinyl)-3-phosphoshikimate + hydrogenphosphate in the cytoplasm. 3-phosphoshikimate 1-carboxyvinyltransferase (EC 2.5.1.19), encoded by 357544.13.1031_6.peg.
- 5-O-(1-Carboxyvinyl)-3-phosphoshikimate => chorismate + hydrogenphosphate in the cytoplasm. chorismate synthase (EC 4.2.3.5), encoded by 357544.13.670.peg.
- chorismate => Prephenate in the cytoplasm. chorismate mutase (EC 5.4.99.5), encoded by 357544.13.306_10.peg or 357544.13.678_10_21.peg.
- L-Arogenate + Oxaloacetate <=> L-aspartate + Prephenate in the cytoplasm. L-arogenate:2-oxoglutarate aminotransferase (EC 2.6.1.57), encoded by 357544.13.678_10_21.peg.
- 2-Oxoglutarate + L-phenylalanine <=> L-glutamate + keto-phenylpyruvate in the cytoplasm. Phenylalanine Transaminase (EC 2.6.1.1, 2.6.1.42, 2.6.1.5, 2.6.1.57, 2.6.1.58, 2.6.1.9), encoded by 357544.13.678_10_21.peg.

Subsystem: Phenylalanine metabolism